AGORA2 Escherichia coli KTE227: Heme synthesis
Organism: Escherichia coli KTE227
9 reactions and 11 genes.

1. Ferrochelatase, Cytosol (FCLTc)
   Fe2+ + Protoporphyrin -> 2 proton + Protoheme  (cytosol)
   Genes: A17S_RS16290

2. Heme O synthase (HEMEOS), EC 2.5.1.-
   Farnesyl diphosphate + Water + Protoheme -> Heme O + Diphosphate  (cytosol)
   Genes: A17S_RS16520

3. glutamate-1-semialdehyde aminotransferase (G1SAT), EC 5.4.3.8
   L-Glutamate 1-semialdehyde <-> 5-Amino-4-oxopentanoate  (cytosol)
   Genes: A17S_RS17785

4. Porphobilinogen Synthase (PPBNGS), EC 4.2.1.24
   2 5-Amino-4-oxopentanoate -> 2 Water + proton + Porphobilinogen  (cytosol)
   Genes: A17S_RS16785

5. Hydroxymethylbilane Synthase (HMBS), EC 2.5.1.61, 4.3.1.8
   Water + 4 Porphobilinogen -> Hydroxymethylbilane + 4 Ammonium  (cytosol)
   Genes: A17S_RS22245

6. Uroporphyrinogen-Iii Synthase (UPP3S), EC 4.2.1.75
   Hydroxymethylbilane -> Water + Uroporphyrinogen III  (cytosol)
   Genes: (WP_000026059.1 or A17S_RS22250) or (WP_001275885.1 or A17S_RS16885)

7. Uroporphyrinogen Decarboxylase (Uroporphyrinogen Iii) (UPPDC1), EC 4.1.1.37
   4 proton + Uroporphyrinogen III -> 4 Carbon dioxide + Coproporphyrinogen III  (cytosol)
   Genes: A17S_RS21015

8. Coproporphyrinogen Oxidase (O2 Required) (CPPPGO), EC 1.3.3.3
   Coproporphyrinogen III + 2 proton + O2 -> 2 Carbon dioxide + 2 Water + Protoporphyrinogen IX  (cytosol)
   Genes: A17S_RS07050

9. uroporphyrinogen decarboxylase (uroporphyrinogen I) (UPPDC2b), EC 4.1.1.37
   UroporphyrinogenI + 4 proton -> 4 Carbon dioxide + Coproporphyrinogen I  (cytosol)
   Genes: A17S_RS21015

Genes: A17S_RS07050, A17S_RS16290, A17S_RS17785, A17S_RS16520, A17S_RS22245, A17S_RS16785, WP_000026059.1, A17S_RS22250, WP_001275885.1, A17S_RS16885, A17S_RS21015